CS_bin_15_pep (JianfengLiu1/Biohydrogen_GEMs_iMeta): Exchange and demand reactions
Organism: an organism or community that the file does not name
171 reactions.

Boundary reactions, extracellular space, leaves the system: 2-3-dihydroxybenzoylserine trimer; 2-Aminoethylphosphonate; 2-Oxobutanoate; 3 AMP; 4-Aminobutanoate; Trans 4 Hydroxy L proline; L-alanine-D-glutamate-meso-2,6-diaminoheptanedioate; L-alanine-L-glutamate; 3 hydroxy cis myristol 7 en; 3 hydroxyhexanoic acid; 4-aminobenzoate-glutamate; Acetaldehyde; N-Acetyl-L-glutamate; R Acetoin; Ala L asp L; Ala L glu L; Ala-L-Thr-L; D-Alanine; L-Alanine; Ala-Gln; Ala-His; Ala-Leu; L-alanylglycine; L alaninylhistidine; L alaninylleucine; L alaninylthreonine; L alaninyltryptophan; AMP; N-Acetyl-D-glucosamine(anhydrous)N-Acetylmuramic acid; L-Arginine; L-Asparagine; L-Aspartate; Biotin; Benzoate; L-Carnosine; Cys Gly; Citrate; Carboxymycobactin T (R=8 carbon, final carbon is carboxyl group); CMP; CO2; Carbon monoxide; Coprogen; Coprogen unloaded (no Fe(III)); Cytosine; L-Cysteine; DAMP; Decanoate (n-C10:0); DCMP; DGMP; DIMP C10H12N4O7P; DTMP; DUMP; Formaldehyde; Iron(III) chelated carboxymycobactin T (R=8 carbon, final carbon is carboxyl group); Fe(III)dicitrate; 2-3-dihydroxybenzoylserine trimer-Fe-III; Ferrypyoverdine P putida KT2440 specific; Folate; Beta D-Galactose; D-Galactose; D-Glucose; L-Glutamine; L-Glutamate; Gly asn L; Gly asp L; Gly-Cys; Glycine; Gly-Gln; Gly glu L; Gly-Leu; Gly-Met; Gly-Phe; Gly pro L C7H12N2O3; Gly-Tyr; L glycinylglutamine; L glycinylglutamate; Glycylglycine; Glycine-glycine-glutamine tripeptide; L Glycinylmethionine; Glycylphenylalanine; L glycinylserine; GMP; Reduced glutathione; Guanine; Bicarbonate; L-Histidine; L histidinylglycine; L histidinylhistidine; Hexanoate (n-C6:0); L-Isoleucine; IMP; Indole; Myo-Inositol; Isobutyric acid; L-Leucine; Leucylleucine; L-Lysine; Lysine-glutamine-glycine tripeptide; Met L ala L C8H16N2O3S; D-Methionine; L-Methionine; O2; Octanoate (n-C8:0); Ornithine; Phenylacetaldehyde; L-Phenylalanine; Pimelate; Propanoyl phosphate; L-Proline; L-Prolinylglycine; Putrescine; Pyoverdine P putida specific; L-Serine; Serine-glutamine-glycine tripeptide; Spermidine; Thiamin; L-Threonine; Thymine; L-Tryptophan; L-Tyrosine; UMP; Uracil; L-Valine; Xanthosine 5'-phosphate; Maltose; D-Galacturonate; GLCN; L-Arabinose; Xylose; D-Mannitol; Glycerol; Methanol; Succinate; Coniferol; Formate; D-Fructose; D-Mannose; Acetate; TRHL; Pyruvate; Methanamine; CELB; Oxalate; Sucrose; Xylan.

Boundary reactions, extracellular space, both ways: Calcium; Cadmium; Chloride; Co2+; Copper; Fe2+; Iron (Fe3+); H2O; Hydrogen sulfide; H+; Hydroxylamine; Potassium; Magnesium; Manganese; Sodium; Ammonium; Nickel; Phosphate; Sulfur; Selenate; Selenite; Sulfite; Sulfate; Zinc.

Boundary reactions, cytosol, leaves the system: S-Adenosyl-4-methylthio-2-oxobutanoate; Glycolaldehyde.